Fructose and mannose metabolism in Lactobacillus gasseri CECT 5714
Subsystem of Lactobacillus gasseri CECT 5714 (Tjmoutinho/Lactobacillus), a genome-scale metabolic model of Lactobacillus gasseri CECT 5714. It holds 6 reactions and 7 genes.
The model file names no subsystems; reactions are grouped by the subsystem or pathway that their identifiers have in BiGG, VMH, KEGG or MetaCyc, so a group may be only a fragment of its pathway.

- ATP + L-Fucose <-> ADP + H+ + L-Fucose 1-phosphate in the cytosol. ATP:6-deoxy-L-galactose 1-phosphotransferase (EC 2.7.1.52), encoded by 1185324_._3_._peg_._1225.
- ATP + D-Fructose <-> ADP + H+ + D-fructose-1-phosphate in the cytosol. ATP:D-fructose 1-phosphotransferase (EC 2.7.1.3), encoded by 1185324_._3_._peg_._1280.
- ATP + D-fructose-1-phosphate <-> ADP + H+ + D-fructose-1,6-bisphosphate in the cytosol. ATP:D-fructose-1-phosphate 6-phosphotransferase (EC 2.7.1.56), encoded by (1185324_._3_._peg_._1225 and 1185324_._3_._peg_._1288) or 1185324_._3_._peg_._1636.
- D-fructose-1-phosphate <-> Glycerone-phosphate + D-Glyceraldehyde in the cytosol. D-Fructose 1-phosphate D-glyceraldehyde-3-phosphate-lyase (EC 4.1.2.13), encoded by 1185324_._3_._peg_._1345.
- L-Rhamnulose 1-phosphate <-> Glycerone-phosphate + L-Lactaldehyde in the cytosol. L-Rhamnulose-1-phosphate lactaldehyde-lyase (EC 4.1.2.19), encoded by 1185324_._3_._peg_._558.
- ATP + D-Glyceraldehyde <-> ADP + H+ + Glyceraldehyde3-phosphate in the cytosol. ATP:D-glyceraldehyde 3-phosphotransferase (EC 2.7.1.28), encoded by 1185324_._3_._peg_._715.

Genes: 1185324_._3_._peg_._715, 1185324_._3_._peg_._1225, 1185324_._3_._peg_._1288, 1185324_._3_._peg_._1636, 1185324_._3_._peg_._1280, 1185324_._3_._peg_._1345, 1185324_._3_._peg_._558